One subsystem of AGORA2 Escherichia coli 99 1775, a genome-scale metabolic model of Escherichia coli 99 1775, version 2.01: 29 reactions and 34 genes.

- chorismate + L-glutamine → 4-amino-4-deoxychorismate + L-glutamate in the cytosol. 4-amino-4-deoxychorismate synthase (EC 2.6.1.85), encoded by 1005438.3.2173_22.peg or 1005438.3.3727_21.peg. MetaNetX MNXR30623.
- 4-amino-4-deoxychorismate → 4-Aminobenzoate + H+ + Pyruvate in the cytosol. 4-aminobenzoate synthase (EC 4.1.3.38), encoded by 1005438.3.1393.peg. MetaNetX MNXR467.
- 2-Amino-4-hydroxy-6-hydroxymethyl-7,8-dihydropteridine + 4-Aminobenzoate → Dihydropteroate + H2O in the cytosol. dihydropteroate synthase (EC 2.5.1.15), encoded by (WP_000764731.1 or BB93_RS07030) or WP_000445231.1. MetaNetX MNXR1587.
- ATP + Dihydropteroate + L-glutamate → ADP + 7,8-Dihydrofolate + H+ + phosphate in the cytosol. dihydrofolate synthase (EC 6.3.2.12), encoded by 1005438.3.2694_11_19.peg. MetaNetX MNXR32670.
- 7,8-Dihydrofolate + NADP+ ⇌ Folate + NADPH in the cytosol. dihydrofolate reductase (EC 1.5.1.3), encoded by BB93_RS14735 or (WP_000624372.1 or BB93_RS23405). MetaNetX MNXR2269.
- 7,8-Dihydrofolate + H+ + NADPH ⇌ NADP+ + 5,6,7,8-Tetrahydrofolate in the cytosol. Dihydrofolate Reductase (EC 1.5.1.3), encoded by 1005438.3.34_12.peg. Rhea 15012; KEGG R00939; MetaNetX MNXR97401.
- 5-formyltetrahydrofolate(2-) + L-glutamate ⇌ H+ + N-Formyl-L-glutamate + 5,6,7,8-Tetrahydrofolate in the cytosol. 5-Formyltetrahydrofolate:L-glutamate N-formiminotransferase, encoded by BB93_RS22475 or WP_000004459.1.
- ATP + L-glutamate + 5,6,7,8-Tetrahydrofolate → ADP + H+ + phosphate + Tetrahydrofolyl-[Glu](2) in the cytosol. TetrahydrofolateL-glutamate gamma-ligase (ADP-forming) (EC 6.3.2.17), encoded by 1005438.3.2694_11_19.peg. MetaNetX MNXR82872.
- 5-Formiminotetrahydrofolate + L-glutamate ⇌ N-Formimidoyl-L-glutamate + H+ + 5,6,7,8-Tetrahydrofolate in the cytosol. Glutamate formiminotransferase (EC 2.1.2.5) @ Glutamate formyltransferase, encoded by WP_000004459.1 or BB93_RS22475. MetaNetX MNXR32839.
- Glycine + NAD+ + 5,6,7,8-Tetrahydrofolate → CO2 + 5,10-Methylenetetrahydrofolate + NADH + Ammonium in the cytosol. Glycine Cleavage System (EC 2.1.2.10), encoded by BB93_RS10395 or WP_001028610.1. MetaNetX MNXR83036.
- 5-Methyltetrahydrofolate + NADP+ ⇌ 2 H+ + 5,10-Methylenetetrahydrofolate + NADPH in the cytosol. methylenetetrahydrofolate reductase NADPH2 (EC 1.5.1.20), encoded by BB93_RS03375 or WP_001008791.1. MetaNetX MNXR3645.
- 5,10-Methylenetetrahydrofolate + NADP+ ⇌ 5,10-Methenyltetrahydrofolate + NADPH in the cytosol. Methylenetetrahydrofolate Dehydrogenase (NADP) (EC 1.5.1.5), encoded by BB93_RS20810 and BB93_RS20810. Rhea 22815; KEGG R01220; MetaNetX MNXR101749.
- 5-formyltetrahydrofolate(2-) + H+ ⇌ H2O + 5,10-Methenyltetrahydrofolate in the cytosol. aminomethyltransferase, encoded by BB93_RS10395 or WP_001028610.1. MetaNetX MNXR2272.
- H2O + 5,10-Methenyltetrahydrofolate ⇌ 10-Formyltetrahydrofolate + H+ in the cytosol. Methenyltetrahydrofolate Cyclohydrolase (EC 3.5.4.9), encoded by BB93_RS20810 and BB93_RS20810. Rhea 23703; KEGG R01655; MetaNetX MNXR101748.
- 10-Formyltetrahydrofolate + ATP + 4 L-glutamate → 10-formyltetrahydrofolate-[Glu](5) + ADP + 3 H2O + H+ + phosphate in the cytosol. Folylpolyglutamate Synthetase (10Fthf) (EC 6.3.2.17), encoded by BB93_RS11300 and BB93_RS11300. MetaNetX MNXR81305.
- 10-Formyltetrahydrofolate + H2O → Formate + H+ + 5,6,7,8-Tetrahydrofolate in the cytosol. formyltetrahydrofolate deformylase (EC 3.5.1.10), encoded by BB93_RS16560 or WP_024178771.1 or BB93_RS16555. MetaNetX MNXR2317.
- N2-Formyl-N1-(5-phospho-D-ribosyl)glycinamide + 2 H+ + 5,6,7,8-Tetrahydrofolate ⇌ N1-(5-Phospho-D-ribosyl)glycinamide + H2O + 5,10-Methenyltetrahydrofolate in the cytosol. rxn03005, encoded by WP_001028610.1 or BB93_RS10395.
- 2-Amino-4-hydroxy-6-hydroxymethyl-7,8-dihydropteridine diphosphate + 4-Aminobenzoate → Dihydropteroate + Diphosphate in the cytosol. dihydropteroate synthase (EC 2.5.1.15), encoded by 1005438.3.3621.peg. MetaNetX MNXR69004.
- 7,8-dihydroneopterin 3-triphosphate(4-) + 3 H2O → Dihydroneopterin + 2 H+ + 3 phosphate in the cytosol. alkaline phosphatase (Dihydroneopterin) (EC 3.1.3.1), encoded by WP_001301493.1 or BB93_RS21445. MetaNetX MNXR603.
- Dihydroneopterin → 2-Amino-4-hydroxy-6-hydroxymethyl-7,8-dihydropteridine + glycolaldehyde in the cytosol. dihydroneopterin aldolase (EC 4.1.2.25), encoded by 1005438.3.3498_7.peg or 1005438.3.3499_7.peg. MetaNetX MNXR1567.
- 2-Amino-4-hydroxy-6-hydroxymethyl-7,8-dihydropteridine + ATP → 2-Amino-4-hydroxy-6-hydroxymethyl-7,8-dihydropteridine diphosphate + AMP + H+ in the cytosol. 2-amino-4-hydroxy-6-hydroxymethyldihydropteridine diphosphokinase (EC 2.7.6.3), encoded by 1005438.3.132.peg. MetaNetX MNXR55638.
- meso-2,6-Diaminoheptanedioate + H2O + NADP+ ⇌ H+ + L-2-Amino-6-oxopimelate + NADPH + Ammonium in the cytosol. Meso-diaminopimelate D-dehydrogenase (EC 1.4.1.16), encoded by 1005438.3.3249.peg. MetaNetX MNXR93769.
- 7,8-dihydroneopterin 3-triphosphate(4-) + H2O → Dihydroneopterin monophosphate + H+ + Diphosphate in the cytosol. Dihydroneopterin triphosphate pyrophosphatase (EC 3.6.1.-), no gene assigned. MetaNetX MNXR1717.
- Dihydroneopterin monophosphate + H2O → Dihydroneopterin + phosphate in the cytosol. Dihydroneopterin monophosphate dephosphorylase (EC 3.6.1.-), no gene assigned. MetaNetX MNXR1716.
- 5-formyltetrahydrofolate(2-) + ATP → ADP + 5,10-Methenyltetrahydrofolate + phosphate in the cytosol. 5-Formethyltetrahydrofolate Cyclo-Ligase (EC 6.3.3.2), encoded by WP_000192748.1 or BB93_RS08395. Rhea 10491; KEGG R02301; MetaNetX MNXR99668.
- GTP + H2O → Formamidopyrimidine nucleoside triphosphate in the cytosol. GTP 7, 8-8, 9-Dihydrolase (EC 3.5.4.16), encoded by BB93_RS11860 or (WP_001065705.1 or BB93_RS04695). MetaNetX MNXR2834.
- Formamidopyrimidine nucleoside triphosphate + H2O → 2,5-Diaminopyrimidine nucleoside triphosphate + Formate + H+ in the cytosol. Formamidopyrimidine Nucleoside Triphosphate 7, 8-8, 9-Dihydrolase (EC 3.5.4.16), encoded by BB93_RS11860 or (WP_001065705.1 or BB93_RS04695). MetaNetX MNXR85297.
- 2,5-Diaminopyrimidine nucleoside triphosphate → 2,5-Diamino-6-(5-triphosphoryl-3,4-trihydroxy-2-oxopentyl)- amino-4-oxopyrimidine in the cytosol. GTP 7, 8-8, 9-Dihydrolase (EC 3.5.4.16), encoded by BB93_RS11860 or (WP_001065705.1 or BB93_RS04695). MetaNetX MNXR74388.
- 7,8-dihydroneopterin 3-triphosphate(4-) + H2O → 2,5-Diamino-6-(5-triphosphoryl-3,4-trihydroxy-2-oxopentyl)- amino-4-oxopyrimidine in the cytosol. 2-Amino-4-Hydroxy-6- (Erythro-1, 2, 3-Trihydroxypropyl) Dihydropteridine Triphosphate 7, 8-8, 9-Dihydrolase (EC 3.5.4.16), encoded by BB93_RS11860 or (WP_001065705.1 or BB93_RS04695). MetaNetX MNXR74304.

Subsystem: Folate metabolism